997873.77 (emmamglass/PATHGENN): Reactions with no subsystem
Organism: Bacteroides caccae CL03T12C61
93 reactions and 194 genes.
Gene identifiers with a prefix, such as caby:Cabys_1654, appear to be sequence matches in KEGG and can belong to other species.

1. Pled, EC 2.7.7.65
   2 GTP ⇌ cdiGMP + 2 PPi + 2 H+  (cytosol)
   Genes: caby:Cabys_1654 or mpur:MARPU_09760 or chit:FW415_19480 or pek:FFJ24_001360 or pcm:AY601_2202 or chit:FW415_16785 or twi:Thewi_2388 or pgo:FSB84_16470 or pseg:D3H65_14115 or tjr:TherJR_1765 or pseg:D3H65_12040 or arac:E0W69_007880 or spdr:G6053_08990 or gba:J421_2715 or ark:D6B99_09295 or gen:GM3709_169 or afw:Anae109_2257 or pep:AQ505_20000 or kst:KSMBR1_1896 or mpc:Mar181_1915 or sbx:CA265_01480 or fgg:FSB75_09435 or arb:A9P82_06070 or mfz:AOB57_012800

2. Phosphodiesterase (Misleading), EC 3.1.4.52
   H2O + cdiGMP ⇌ 5'-Phosphoguanylyl(3'->5')guanosine + H+  (cytosol)
   Genes: vqi:CCZ37_04540

3. 2-oxoglutarate synthase, EC 1.2.7.3
   CO2 + Reducedferredoxin + H+ + Succinyl-CoA ⇌ Oxidizedferredoxin + CoA + 2-Oxoglutarate  (cytosol)
   Genes: bth:BT_0333 or bcac:CGC64_10290 or bcac:CGC64_10280 or bcac:CGC64_10275 or bcac:CGC64_02605 or bcac:CGC64_02610 or phy:AJ81_02945 or gsb:GSUB_06830

4. (FeFe)-hydrogenase, EC 1.12.7.2, 1.12.99.-
   2 H+ + 2 Reducedferredoxin ⇌ H2 + 2 Oxidizedferredoxin  (cytosol)
   Genes: ctc:CTC_02417 or mfo:Metfor_0144 or dwd:DSCW_39420 or atm:ANT_22050

5. 3'(2'),5'-BISPHOSPHATE-NUCLEOTIDASE-RXN, EC 3.1.3.7
   Adenosine 3-5-bisphosphate + H2O → Phosphate + AMP  (cytosol)
   Genes: bcac:CGC64_10405 or bcac:CGC64_06495 or kst:KSMBR1_2007

6. Cytochrome C Oxidase, EC 1.7.2.1, 1.9.3.1
   4 Cytochrome c2+ + O2 + 4 H+ ⇌ 4 Cytochrome c3+ + 2 H2O  (cytosol)
   Genes: bpq:BPC006_I0493 or hhy:Halhy_4875 or buz:AYM40_01460 or pcaf:DSC91_005712

7. ATP:adenylylsulfate 3'-phosphotransferase, EC 2.7.1.25
   Adenylylselenate + ATP ⇌ 3'-Phosphoadenylylselenate + ADP + H+  (cytosol)
   Genes: aol:S58_11700 or gxl:H845_1736 or bbt:BBta_6984 or fer:FNB15_04195 or bcac:CGC64_10415 or aar:Acear_2132

8. N-Acetylmuramoyl-Ala amidohydrolase, EC 3.5.1.28
   N-Acetylmuramoyl-Ala + H2O ⇌ N-Acetyl-D-muramoate + L-Alanine  (cytosol)
   Genes: bcac:CGC64_12065 or jeh:EJN90_06415 or bcac:CGC64_08610 or fpf:DCC35_18615 or asf:SFBM_0237 or bcac:CGC64_18020 or roc:HF520_02550 or bcac:CGC64_14175 or cth:Cthe_0605 or pep:AQ505_07115 or bcac:CGC64_11550 or bxy:BXY_05110 or bcac:CGC64_18720 or spsy:AZE41_12685 or kzo:NCTC404_02059 or baco:OXB_0356 or ssr:SALIVB_1124 or asb:RATSFB_0177 or bcac:CGC64_15840 or afla:FHG64_01435 or bcac:CGC64_17665 or top:TOPB45_0428 or bcae:A4V03_18370 or aap:NT05HA_0610 or bxy:BXY_43090

9. Protein biosynthesis
   0.5 L-Alanine + 0.25 L-Arginine + 0.5 L-Asparagine + 0.5 L-Aspartate + 0.05 L-Cysteine + 0.25 L-Glutamine + 0.5 L-Glutamate + 0.5 Glycine + 0.05 L-Histidine + 0.5 L-Isoleucine + 0.5 L-Leucine + 0.5 L-Lysine + 0.25 L-Methionine + 0.5 L-Phenylalanine + 0.25 L-Proline + 0.5 L-Serine + 0.5 L-Threonine + 0.05 L-Tryptophan + 0.25 L-Tyrosine + 0.5 L-Valine + H2O + 20 ATP → Protein biosynthesis + 20 ADP + 20 Phosphate  (cytosol)

10. Biomass Reaction
   0.4 Protein biosynthesis + 0.15 RNA transcription + 0.05 DNA replication + 0.05 Lipid + 0.2 Cofactor Pool + 20 H2O + 20 ATP → Biomass + 20 ADP + 20 Phosphate  (cytosol)

11. GDP-mannose:GlcA-beta-(1->2)-D-Man-alpha-(1->3)-D-Glc-beta-(1->4)-D-Glc-alpha-1-diphospho-ditrans,octacis-undecaprenol 4-beta-mannosyltransferase, EC 2.4.1.251
   GDP-mannose + D-GlcA-beta-(1->2)-D-Man-alpha-(1->3)-D-Glc-beta-(1->4)-D-Glc-alpha-1-diphospho-ditrans,octacis-undecaprenol ⇌ D-Man-beta-(1,4)- GlcA-beta-(1,2)-D-Man-alpha-(1,3)-D-Glc-beta-(1,4)-Glc-alpha-1-diphosphoundecaprenol + GDP  (cytosol)
   Genes: mik:FOE78_04005 or ecog:FIV45_07895

12. Fadh2:Nad+ Oxidoreductase, EC 1.5.1.37
   NADH + FAD + H+ ⇌ NAD + FADH2  (cytosol)
   Genes: psil:PMA3_18105

13. Reduced-Riboflavin:Nad+ Oxidoreductase, EC 1.5.1.30, 1.5.1.41
   Riboflavin + NADH + 2 H+ ⇌ Reduced riboflavin + NAD  (cytosol)
   Genes: psil:PMA3_18105

14. ATP:N-acetyl-D-hexosamine 1-phosphotransferase, EC 2.7.1.162
   N-Acetyl-D-hexosamine + ATP ⇌ 2-acetamido-2-deoxy-1-O-phosphonato-alpha-D-glucopyranose + ADP + H+  (cytosol)
   Genes: blm:BLLJ_1622

15. ATP:N-acetyl-D-glucosamine 1-phosphotransferase, EC 2.7.1.162
   ATP + N-Acetyl-beta-D-glucosamine ⇌ ADP + H+ + 2-acetamido-2-deoxy-1-O-phosphonato-alpha-D-glucopyranose  (cytosol)
   Genes: rva:Rvan_3095 or pfus:ADJ77_02985

16. Fructokinase, EC 2.7.1.1, 2.7.1.4
   ATP + D-Fructose ⇌ ADP + H+ + D-fructose-6-phosphate  (cytosol)
   Genes: bcac:CGC64_16865 or bme:BMEI1779 or bcac:CGC64_17260 or bcac:CGC64_04050

17. Alpha-Amylase, Amy3, Putative / 1,4-Alpha-D-Glucan Glucanohydrolase, Putative, EC 3.2.1.1
   Starch ⇌ Dextrin  (cytosol)
   Genes: bcac:CGC64_07740 or fat:DVK85_07720

18. Aconitate Hydratase, Glyoxysome, EC 4.2.1.3
   Citrate ⇌ Isocitrate  (cytosol)
   Genes: bcac:CGC64_18225 or hyf:DTO96_101282

19. NADH:(quinone-acceptor) oxidoreductase, EC 1.6.5.2
   Vitamin K + NADH + H+ ⇌ Reduced Vitamin K + NAD  (cytosol)
   Genes: bbp:BBPR_1114 or dat:HRM2_16600 or bcz:BCE33L3128

20. dTDPglucose 4-epimerase, EC 5.1.3.2
   dTDPglucose ⇌ dTDP-galactose  (cytosol)
   Genes: fcr:HYN56_01755 or bcac:CGC64_12125 or fls:GLV81_12390 or bvs:BARVI_07710 or bmx:BMS_1207 or crx:CRECT_1685

21. O3-Acetyl-L-serine acetate-lyase (adding hydrogen sulfide), EC 2.5.1.47, 2.5.1.49
   H2S2O3 + O-Acetyl-L-serine + trdrd ⇌ Sulfite + Acetate + H+ + L-Cysteine + trdox  (cytosol)
   Genes: bcac:CGC64_03230 or bcac:CGC64_17670 or bcac:CGC64_06585 or pfla:Pflav_073950 or bcac:CGC64_17175

22. Hydrogen Sulfide Nadp Oxidoreductase
   3 H2O + NADP + H2S ⇌ NADPH + 5 H+ + Sulfite  (cytosol)
   Genes: ppsy:AOC04_00640 or rpc:RPC_0660

23. thiazole phosphate synthesis
   ATP + L-Tyrosine + L-Cysteine + 1-deoxy-D-xylulose5-phosphate → 4-Hydroxy-benzylalcohol + H2O + CO2 + PPi + AMP + L-Alanine + 2 H+ + 4-Methyl-5--2-phosphoethyl-thiazole  (cytosol)

24. 4-hydroxy-benzyl-alcohol dehydrogenase
   NAD + 4-Hydroxy-benzylalcohol → NADH + H+ + p-Hydroxybenzaldehyde  (cytosol)

25. Melibiose Galactohydrolase (Glc-A)
   H2O + Melibiose ⇌ Galactose + ALPHA-D-GLUCOSE  (cytosol)
   Genes: elz:FCS00_03410 or bcac:CGC64_03505 or bcac:CGC64_04690 or bvs:BARVI_10620 or bxy:BXY_19750

26. B-Galactosidase, EC 3.2.1.108, 3.2.1.23
   Galactose + D-Glucose → LACT + H2O  (cytosol)
   Genes: orh:Ornrh_0591 or bcac:CGC64_07470 or bcac:CGC64_03515 or ahe:Arch_1292 or fgg:FSB75_17425 or bcac:CGC64_16355 or bcac:CGC64_16105 or alus:STSP2_02529 or csto:CGC58_06395 or bcac:CGC64_04240 or bth:BT_0993 or pmw:B2K_29645 or pbk:Back11_57910 or bcac:CGC64_06895 or pbu:L21SP3_02172 or bcac:CGC64_02935 or tth:TT_P0220 or alus:STSP2_02465 or lyj:FKV23_15025 or bcac:CGC64_09270 or fcm:BIW12_07185 or bcac:CGC64_08655 or bcac:CGC64_01000 or bcac:CGC64_03275 or bcac:CGC64_07215

27. 4-O-beta-D-mannopyranosyl-D-glucopyranose:phosphate alpha-D-mannosyltransferase, EC 2.4.1.281
   D-Mannose1-phosphate + ALPHA-D-GLUCOSE → (Glc)1 (Man)1 + Phosphate  (cytosol)
   Genes: stq:Spith_0081 or bcac:CGC64_03035

28. UDP-N-acetyl-D-glucosamine:protein-O-beta-N-acetyl-D-glucosaminyl transferase, EC 2.4.1.255
   [Protein]-L-serine + UDP-N-acetylglucosamine ⇌ [Protein]-3-O-(N-acetyl-D-glucosaminyl)-L-serine + UDP  (cytosol)
   Genes: mana:MAMMFC1_02625 or puf:UFO1_2904

29. Cyanoglycoside glucohydrolase, EC 3.2.1.21
   Cyanoglycoside + H2O ⇌ Cyanohydrin + D-Glucose  (cytosol)
   Genes: bcac:CGC64_03220 or bis:DXK01_002960 or salh:HMF8227_00894 or bcac:CGC64_08345 or bcac:CGC64_08385 or ttu:TERTU_3750 or bcac:CGC64_05095

30. Protein N6 Octanoyl Lysine Sulfur Sulfurtransferase
   2 S + S-Adenosyl-L-methionine + Protein N6-(octanoyl)lysine ⇌ Protein N6-(lipoyl)lysine + L-Methionine + H+ + 5'-Deoxyadenosine  (cytosol)
   Genes: bcac:CGC64_07270

31. (S)-2-Acetolactate pyruvate-lyase (carboxylating), EC 2.2.1.6
   2-Hydroxyethyl-ThPP + Pyruvate ⇌ (2S)-2-hydroxy-2-methyl-3-oxobutanoate + TPP  (cytosol)
   Genes: bcac:CGC64_18245 or bcac:CGC64_18250

32. (S)-2-Aceto-2-hydroxybutanoate pyruvate-lyase (carboxylating), EC 2.2.1.6
   2-Oxobutyrate + 2-Hydroxyethyl-ThPP ⇌ 2-Aceto-2-hydroxybutanoate + TPP  (cytosol)
   Genes: bcac:CGC64_18245 or bcac:CGC64_18250

33. 2-Acetolactate pyruvate-lyase (carboxylating), EC 2.2.1.6
   Pyruvate + 2-Hydroxyethyl-ThPP ⇌ TPP + ALCTT  (cytosol)
   Genes: bcac:CGC64_18245 or bcac:CGC64_18250

34. Udp-N-Acetyl-D-Galactosamine:D-Glucuronyl-N-Acetyl-1,3-Beta-D-Galactosaminylproteoglycan Beta-1,4-N-Acetylgalactosaminyltransferase, EC 2.4.1.175
   D-Glucuronyl-N-acetyl-1,3-beta-D-galactosaminylproteoglycan + UDP-N-acetyl-D-galactosamine ⇌ N-Acetyl-beta-D-galactosaminyl-1,4-beta-D-glucuronyl-N-acetyl-1,3- beta-D-galactosaminylproteoglycan + UDP  (cytosol)
   Genes: fbl:Fbal_0446 or this:HZT40_01820 or this:HZT40_01845 or ag:BAC00523

35. tRNA containing 5-carboxymethylaminomethyl-2-thiouridine:oxygenoxidoreductase, EC 1.5.3.-
   tRNA containing cnm5s2U + H2O + O2 ⇌ tRNA containing 5-aminomethyl-2-thiouridine + H2O2 + Glyoxalate  (cytosol)
   Genes: cps:CPS_3808

36. S-adenosyl-L-methionine:tRNA 5-methylaminomethyl-2-thiouridinemethyltransferase, EC 2.1.1.61
   tRNA containing 5-aminomethyl-2-thiouridine + S-Adenosyl-L-methionine ⇌ tRNA containing 5-methylaminomethyl-2-thiouridylate + S-Adenosyl-homocysteine + H+  (cytosol)
   Genes: cps:CPS_3808

37. Glucose 6-Phosphate Dehydrogenase (G6P-A), EC 1.1.1.49
   NADP + 6-O-phosphonato-alpha-D-glucopyranose ⇌ NADPH + H+ + 6-phospho-D-glucono-1-5-lactone  (cytosol)
   Genes: bcac:CGC64_11325

38. 4-amino-4-deoxy-alpha-L-arabinopyranosyl ditrans,octacis-undecaprenyl phosphate:KDO2-lipid A 4-amino-4-deoxy-alpha-L-arabinopyranosyltransferase, EC 2.4.2.43
   Undecaprenyl phosphate alpha-L-Ara4N + kdo2-lipid a ⇌ alpha-Kdo-(2->4)-alpha-Kdo-(2->6)-[4-P-L-Ara4N]-lipid A + (2Z,6Z,10Z,14Z,18Z,22Z,26Z,30Z,34E,38E)-3,7,11,15,19,23,27,31,35,39,43-undecamethyltetratetraconta-2,6,10,14,18,22,26,30,34,38,42-undecaen-1-yl phosphate  (cytosol)
   Genes: tgr:Tgr7_3093

39. UDP-glucose:ditrans,octacis-undecaprenyl-phosphate glucose phosphotransferase, EC 2.7.8.31
   (2Z,6Z,10Z,14Z,18Z,22Z,26Z,30Z,34E,38E)-3,7,11,15,19,23,27,31,35,39,43-undecamethyltetratetraconta-2,6,10,14,18,22,26,30,34,38,42-undecaen-1-yl phosphate + UDP-glucose ⇌ alpha-D-Glucopyranosyl-diphospho-ditrans,octacis-undecaprenol + UMP  (cytosol)
   Genes: bfs:BF9343_2695 or slm:BIZ42_17880 or hpel:HZS54_06045 or saci:Sinac_5390 or agv:OJF2_64560

40. Undecaprenyl Phosphate-Alpha-L-Ara4N Transferase, EC 2.4.2.43
   Lipid IV(A) + Undecaprenyl phosphate alpha-L-Ara4N ⇌ Lipid IIA + (2Z,6Z,10Z,14Z,18Z,22Z,26Z,30Z,34E,38E)-3,7,11,15,19,23,27,31,35,39,43-undecamethyltetratetraconta-2,6,10,14,18,22,26,30,34,38,42-undecaen-1-yl phosphate  (cytosol)
   Genes: tgr:Tgr7_3093

41. Undecaprenyl Phosphate-Alpha-L-Ara4N Transferase, EC 2.4.2.43
   kdo2-lipid iva + Undecaprenyl phosphate alpha-L-Ara4N ⇌ 4'-alpha-L-Ara4N-alpha-KDO-(2->4)-alpha-KDO-(2->6)-lipid IVA + (2Z,6Z,10Z,14Z,18Z,22Z,26Z,30Z,34E,38E)-3,7,11,15,19,23,27,31,35,39,43-undecamethyltetratetraconta-2,6,10,14,18,22,26,30,34,38,42-undecaen-1-yl phosphate  (cytosol)
   Genes: tgr:Tgr7_3093

42. Purine-Nucleoside:Phosphate Ribosyltransferase, EC 2.4.2.1
   Purine + Ribose 1-phosphate → Nebularine + Phosphate  (cytosol)
   Genes: bcac:CGC64_17335

43. Nicotinate Nucleotide Pyrophosphate Phosphoribosyltransferase Carboxylating
   H+ + 5 PRPP + 3 Quinolinate → 13 CO + 6 PPi + 3 Nicotinate ribonucleotide  (cytosol)
   Genes: bcac:CGC64_16070

44. Os03g0599800 protein, EC 5.4.99.30
   UDP-L-arabinofuranose ⇌ UDP-L-arabinose  (cytosol)
   Genes: bcac:CGC64_04375

45. Udp Glucose Nad 6 Oxidoreductase
   H2O + NAD + UDP-glucose → NADH + 4 H+ + UDPglucuronate  (cytosol)
   Genes: bdo:EL88_07850 or bcac:CGC64_13445 or bcac:CGC64_13000 or bcac:CGC64_18645

46. Alpha-D-Glucuronate:N-Acetyl-Beta-D-Galactosaminyl-(1->4)-Beta-D-Glucuronosyl-Proteoglycan 3-Beta-Glucuronosyltransferase, EC 2.4.1.226
   N-Acetyl-beta-D-galactosaminyl-(1->4)-beta-D- glucuronosylproteoglycan + UDPglucuronate ⇌ beta-D-Glucuronosyl-(1->3)-N-acetyl-beta-D-galactosaminyl-(1->4)- beta-D-glucuronosylproteoglycan + UDP  (cytosol)
   Genes: fbl:Fbal_0446 or this:HZT40_01820 or this:HZT40_01845 or ag:BAC00523

47. [enzyme]-S-sulfanylcysteine:tRNA-uridine sulfurtransferase(ATP-hydrolysing), EC 2.8.1.4
   tRNA uridine + C15812 + ATP ⇌ tRNA containing s2U + C15811 + PPi + AMP  (cytosol)
   Genes: bcac:CGC64_04315 or bcac:CGC64_06180 or bcac:CGC64_09690

48. Glycodeoxycholate amidohydrolase, EC 3.5.1.24
   Glycodeoxycholate + H2O ⇌ Deoxycholate + Glycine  (cytosol)
   Genes: mmed:Mame_02196

49. Taurodeoxycholate amidohydrolase, EC 3.5.1.24
   Taurodeoxycholate + H2O ⇌ Taurine + Deoxycholate  (cytosol)
   Genes: mmed:Mame_02196

50. Se-Adenosylselenohomocysteine hydrolase, EC 3.3.1.1
   Se-Adenosylselenohomocysteine + H2O ⇌ Selenohomocysteine + Adenosine  (cytosol)
   Genes: bcac:CGC64_02345

51. Monocarboxylic acid amide amidohydrolase, EC 3.5.1.4
   Monocarboxylic acid amide + H2O ⇌ NH3 + Carboxylic acid  (cytosol)
   Genes: lagg:B0E33_10030 or vei:Veis_0353

52. 4-(phosphonooxy)threonine:NAD oxidoreductase, EC 1.1.1.262
   NAD + 4-(Phosphonooxy)-threonine → NADH + CO2 + 3-Amino-2-oxopropyl phosphate  (cytosol)
   Genes: bcac:CGC64_08185

53. glutathione-disulfide reductase, EC 1.8.1.7
   NADH + H+ + Oxidized glutathione ⇌ NAD + 2 GSH  (cytosol)
   Genes: llm:llmg_2331

54. Dihydrolipoamide Dehydrogenase, EC 1.8.1.4
   Dihydrolipoamide + NAD ⇌ NADH + H+ + Lipoamide  (cytosol)
   Genes: bcac:CGC64_10205 or bcac:CGC64_03615

55. 3-Methyl-2-Oxobutanoate:Lipoamide Oxidoreductase(Decarboxylating And Acceptor-2-Methylpropanoylating), EC 1.2.4.4
   3-Methyl-2-oxobutanoate + Lipoamide + H+ → S-(2-Methylpropionyl)-dihydrolipoamide + CO2  (cytosol)
   Genes: sta:STHERM_c19760 or bcac:CGC64_10220

56. 2-oxoisovalerate dehydrogenase, putative / 3-methyl-2-oxobutanoate dehydrogenase, putative / branched-chain alpha-keto acid dehydrogenase E1 alpha subunit, putative, EC 1.2.4.4
   2-Oxo-3-methylvalerate + H+ + Lipoamide ⇌ S-(2-Methylbutanoyl)-dihydrolipoamide + CO2  (cytosol)
   Genes: sta:STHERM_c19760 or bcac:CGC64_10220

57. 1.3.1.10-RXN, EC 1.3.1.104, 1.3.1.39
   Acyl-[acyl-carrier protein] + NADP ⇌ trans-2,3-Dehydroacyl-[acyl-carrier protein] + NADPH + H+  (cytosol)
   Genes: bcac:CGC64_07250

58. Atp:L-Selenomethione S-Adenosyltransferase, EC 2.5.1.6
   H2O + ATP + Selenomethionine ⇌ Se-Adenosylselenomethionine + Phosphate + PPi + H+  (cytosol)
   Genes: bcac:CGC64_03690

59. R05659
   2-Inosose → D-2,3-Diketo 4-deoxy-epi-inositol + H2O  (cytosol)
   Genes: add:HUW48_22575 or tez:BKM78_09430

60. Histidinol dehydrogenase, EC 1.1.1.23
   H2O + 2 NAD + L-Histidinol ⇌ 2 NADH + 3 H+ + L-Histidine  (cytosol)
   Genes: tpi:TREPR_3204 or bcac:CGC64_09920

61. R05617_c
   37 1-4-Dihydroxy-2-naphthoate + 14 Farnesylfarnesylgeraniol ⇌ 27 CO2 + 14 PPi + 135 H+ + 47 2dmmq7  (cytosol)
   Genes: bcac:CGC64_17950

62. CTP:tRNA cytidylyltransferase, EC 2.7.7.72
   tRNA with a 3' cytidine + CTP ⇌ tRNA with a 3' CC + PPi + H+  (cytosol)
   Genes: gfo:GFO_2283

63. ATP:tRNA adenylyltransferase, EC 2.7.7.72
   tRNA with a 3' CC + ATP ⇌ tRNA with a 3' CCA end + PPi + H+  (cytosol)
   Genes: gfo:GFO_2283

64. biotin carboxylase, EC 6.3.4.14
   ATP + H2CO3 + Holo-[carboxylase] ⇌ Carboxybiotin-carboxyl-carrier protein + ADP + Phosphate + H+  (cytosol)
   Genes: bcac:CGC64_17625 or bcac:CGC64_15550

65. rxn03282, EC 1.1.1.1
   5beta-Cholestane-3alpha,7alpha,26-triol + NAD ⇌ 3alpha,7alpha-Dihydroxy-5beta-cholestan-26-al + NADH + H+  (cytosol)
   Genes: bfr:BF1290

66. tRNA-guanine:queuine tRNA-ribosyltransferase, EC 2.4.2.29
   Base Q + tRNA guanine ⇌ tRNA queuine + Guanine  (cytosol)
   Genes: psf:PSE_3210 or bcac:CGC64_13480

67. B-Ketoacyl Synthetase (Palmitate, N-C16:0)
   14 NADPH + Acetyl-CoA + 20 H+ + 7 Malonyl-CoA → 6 H2O + 14 NADP + 8 CoA + 7 CO2 + Palmitate  (cytosol)

68. glycerol-3-phosphate acyltransferase (C14:0), EC 2.3.1.15
   Glycerol-3-phosphate + Myristoyl-ACP → 1-tetradecanoyl-sn-glycerol 3-phosphate + ACP  (cytosol)

69. 1-tetradecanoyl-sn-glycerol 3-phosphate O-acyltransferase (n-C14:0), EC 2.3.1.51
   1-tetradecanoyl-sn-glycerol 3-phosphate + H+ + Myristoyl-ACP → 1,2-ditetradecanoyl-sn-glycerol 3-phosphate + ACP  (cytosol)

70. Phosphatidate phosphatase (n-C14:0), EC 3.1.3.4
   H2O + 1,2-ditetradecanoyl-sn-glycerol 3-phosphate → 1,2-Diacyl-sn-glycerol ditetradecanoyl + Phosphate + H+  (cytosol)

71. myristoyl-UDP-glucosyltransferase (monoglucosyl)
   UDP-glucose + 1,2-Diacyl-sn-glycerol ditetradecanoyl → UDP + Monoglucosyl-1,2 dimyristoylglycerol  (cytosol)

72. myristoyl-UDP-glucosyltransferase (diglucosyl)
   Monoglucosyl-1,2 dimyristoylglycerol + UDP-glucose → Diglucosyl-1,2 dimyristoylglycerol + UDP  (cytosol)

73. Lipid composition
   0.005 Diglucosyl-1,2 dipalmitoylglycerol + 0.005 Phosphatidylglycerophosphate ditetradecanoyl + 0.005 Phosphatidylglycerophosphate dihexadecanoyl + 0.005 Phosphatidylglycerol dioctadecanoyl + 0.005 Diglucosyl-1,2 dimyristoylglycerol + 0.005 Monoglucosyl-1,2 dipalmitoylglycerol + 0.005 Monoglucosyl-1,2 dimyristoylglycerol → Lipid  (cytosol)

74. CDP-diacylglycerol synthetase (n-C14:0), EC 2.7.7.41
   CTP + 1,2-ditetradecanoyl-sn-glycerol 3-phosphate → CDP-1,2-ditetradecanoylglycerol + PPi + H+  (cytosol)

75. Phosphatidylglycerol synthase (n-C14:0), EC 2.7.8.5
   Glycerol-3-phosphate + CDP-1,2-ditetradecanoylglycerol → Phosphatidylglycerophosphate ditetradecanoyl + CMP  (cytosol)

76. DNA replication
   dATP + 0.5 dCTP + TTP + 0.5 dGTP + 4 ATP + H2O → DNA replication + 4 ADP + 4 Phosphate + PPi  (cytosol)

77. 4-amino-2-methyl-5-phosphomethylpyrimidine synthetase
   H2O + AIR → 2 Formate + 4 H+ + 4-Amino-5-phosphomethyl-2-methylpyrimidine  (cytosol)

78. Cofactor Pool
   0.005 Mn2+ + 0.005 Na+ + 0.005 K+ + 0.005 BIOT + 0.005 PAN + 0.005 Pyridoxol + 0.005 Folate + 0.005 Nicotinamide + 0.005 ABEE + 0.005 Riboflavin + 0.005 Thiamin + 0.005 Co2+ + 0.005 Mg + 0.005 Ca2+ + 0.005 Fe2+ + 0.005 Cl- + 0.005 Acetyl-CoA + 0.0005 CoA + 0.0005 FAD + 0.005 NAD + 0.005 NADH + 0.005 NADP + 0.005 NADPH + 0.005 ATP + 0.005 ADP + 0.5 Phosphate + 0.005 PPi + 0.005 GTP + 0.005 GDP → Cofactor Pool  (cytosol)

79. Glycerol-3-Phosphate: Acyl-Coa Acyltransferase (16:0), EC 2.3.1.15
   H+ + Glycerol-3-phosphate + Palmitoyl-CoA → CoA + 1-hexadecanoyl-sn-glycerol 3-phosphate  (cytosol)

80. palmitoyl-1-acylglycerol-3-phosphate O-acyltransferase, EC 2.3.1.51
   1-hexadecanoyl-sn-glycerol 3-phosphate + Palmitoyl-CoA → 1,2-dihexadecanoyl-sn-glycerol 3-phosphate + CoA  (cytosol)

81. Phosphatidate phosphatase (n-C16:0), EC 3.1.3.4
   H2O + 1,2-dihexadecanoyl-sn-glycerol 3-phosphate → Phosphate + H+ + 1,2-Diacyl-sn-glycerol dihexadecanoyl  (cytosol)

82. palmitoyl-UDP-glucosyltransferase (monoglucosyl)
   1,2-Diacyl-sn-glycerol dihexadecanoyl + UDP-glucose → Monoglucosyl-1,2 dipalmitoylglycerol + UDP  (cytosol)

83. palmitoyl-UDP-glucosyltransferase (diglucosyl)
   UDP-glucose + Monoglucosyl-1,2 dipalmitoylglycerol → UDP + Diglucosyl-1,2 dipalmitoylglycerol  (cytosol)

84. CDP-diacylglycerol synthetase (n-C16:0), EC 2.7.7.41
   CTP + 1,2-dihexadecanoyl-sn-glycerol 3-phosphate → PPi + H+ + CDP-1,2-dihexadecanoylglycerol  (cytosol)

85. Phosphatidylglycerol synthase (n-C16:0), EC 2.7.8.5
   CDP-1,2-dihexadecanoylglycerol + Glycerol-3-phosphate → Phosphatidylglycerophosphate dihexadecanoyl + CMP  (cytosol)

86. RNA transcription
   0.5 CTP + 0.5 UTP + 2 ATP + 0.5 GTP + H2O → RNA transcription + 2 ADP + 2 Phosphate + PPi  (cytosol)

87. Fatty Acid Biosynthesis (N-C18:0)
   16 NADPH + 15 H+ + Acetoacetyl-ACP + 7 Malonyl-acyl-carrierprotein- → 8 H2O + 16 NADP + 7 CO2 + 7 ACP + Octadecanoyl-ACP  (cytosol)

88. glycerol-3-phosphate acyltransferase (C18:0), EC 2.3.1.15
   Octadecanoyl-ACP + H+ + Glycerol-3-phosphate → 1-octadecanoyl-sn-glycerol 3-phosphate + ACP  (cytosol)

89. 1-octadecanoyl-sn-glycerol 3-phosphate O-acyltransferase (n-C18:0), EC 2.3.1.51
   1-octadecanoyl-sn-glycerol 3-phosphate + 2 H+ + Octadecanoyl-ACP → 1,2-dioctadecanoyl-sn-glycerol 3-phosphate + ACP  (cytosol)

90. CDP-diacylglycerol synthetase (n-C18:0), EC 2.7.7.41
   CTP + 1,2-dioctadecanoyl-sn-glycerol 3-phosphate → PPi + H+ + CDP-1,2-dioctadecanoylglycerol  (cytosol)

91. Phosphatidylglycerol synthase (n-C18:0), EC 2.7.8.5
   CDP-1,2-dioctadecanoylglycerol + Glycerol-3-phosphate → CMP + Phosphatidylglycerophosphate dioctadecanoyl  (cytosol)

92. phosphatidylglycerol phosphate phosphatase (n-C18:0), EC 3.1.3.27
   Phosphatidylglycerophosphate dioctadecanoyl + H2O → Phosphatidylglycerol dioctadecanoyl + Phosphate + H+  (cytosol)

93. Hydrogen selenide:NADP+ oxidoreductase, EC 1.8.1.2
   3 H2O + 3 NADPH + Selenide → 3 NADP + 10 H+ + Selenite  (cytosol)

Genes: caby:Cabys_1654, mpur:MARPU_09760, chit:FW415_19480, pek:FFJ24_001360, pcm:AY601_2202, chit:FW415_16785, twi:Thewi_2388, pgo:FSB84_16470, pseg:D3H65_14115, tjr:TherJR_1765, pseg:D3H65_12040, arac:E0W69_007880, spdr:G6053_08990, gba:J421_2715, ark:D6B99_09295, gen:GM3709_169, afw:Anae109_2257, pep:AQ505_20000, kst:KSMBR1_1896, mpc:Mar181_1915, sbx:CA265_01480, fgg:FSB75_09435, arb:A9P82_06070, mfz:AOB57_012800, bth:BT_0333, bcac:CGC64_10290, bcac:CGC64_10280, bcac:CGC64_10275, bcac:CGC64_02605, bcac:CGC64_02610, phy:AJ81_02945, gsb:GSUB_06830, bfs:BF9343_2695, slm:BIZ42_17880, hpel:HZS54_06045, saci:Sinac_5390, agv:OJF2_64560, bcac:CGC64_10405, bcac:CGC64_06495, kst:KSMBR1_2007, orh:Ornrh_0591, bcac:CGC64_07470, bcac:CGC64_03515, ahe:Arch_1292, fgg:FSB75_17425, bcac:CGC64_16355, bcac:CGC64_16105, alus:STSP2_02529, csto:CGC58_06395, bcac:CGC64_04240, bth:BT_0993, pmw:B2K_29645, pbk:Back11_57910, bcac:CGC64_06895, pbu:L21SP3_02172, bcac:CGC64_02935, tth:TT_P0220, alus:STSP2_02465, lyj:FKV23_15025, bcac:CGC64_09270, fcm:BIW12_07185, bcac:CGC64_08655, bcac:CGC64_01000, bcac:CGC64_03275, bcac:CGC64_07215, bpq:BPC006_I0493, hhy:Halhy_4875, buz:AYM40_01460, pcaf:DSC91_005712, aol:S58_11700, gxl:H845_1736, bbt:BBta_6984, fer:FNB15_04195, bcac:CGC64_10415, aar:Acear_2132, sta:STHERM_c19760, bcac:CGC64_10220, bcac:CGC64_12065, jeh:EJN90_06415, bcac:CGC64_08610, fpf:DCC35_18615, asf:SFBM_0237, bcac:CGC64_18020, roc:HF520_02550, bcac:CGC64_14175, cth:Cthe_0605, pep:AQ505_07115, bcac:CGC64_11550, bxy:BXY_05110, bcac:CGC64_18720, spsy:AZE41_12685, kzo:NCTC404_02059, baco:OXB_0356, ssr:SALIVB_1124, asb:RATSFB_0177, bcac:CGC64_15840, afla:FHG64_01435, bcac:CGC64_17665, top:TOPB45_0428, bcae:A4V03_18370, aap:NT05HA_0610, bxy:BXY_43090, mik:FOE78_04005, ecog:FIV45_07895, psil:PMA3_18105, ctc:CTC_02417, mfo:Metfor_0144, dwd:DSCW_39420, atm:ANT_22050, blm:BLLJ_1622, bcac:CGC64_16865, bme:BMEI1779, bcac:CGC64_17260, bcac:CGC64_04050, stq:Spith_0081, bcac:CGC64_03035, bcac:CGC64_07740, fat:DVK85_07720, bcac:CGC64_18225, hyf:DTO96_101282, bbp:BBPR_1114, dat:HRM2_16600, bcz:BCE33L3128, fcr:HYN56_01755, bcac:CGC64_12125, fls:GLV81_12390, bvs:BARVI_07710, bmx:BMS_1207, crx:CRECT_1685, bcac:CGC64_03230, bcac:CGC64_17670, bcac:CGC64_06585, pfla:Pflav_073950, bcac:CGC64_17175, elz:FCS00_03410, bcac:CGC64_03505, bcac:CGC64_04690, bvs:BARVI_10620, bxy:BXY_19750, mana:MAMMFC1_02625, puf:UFO1_2904, bcac:CGC64_03220, bis:DXK01_002960, salh:HMF8227_00894, bcac:CGC64_08345, bcac:CGC64_08385, ttu:TERTU_3750, bcac:CGC64_05095, bcac:CGC64_07270, bcac:CGC64_18245, bcac:CGC64_18250, fbl:Fbal_0446, this:HZT40_01820, this:HZT40_01845, ag:BAC00523, cps:CPS_3808, bcac:CGC64_11325, rva:Rvan_3095, pfus:ADJ77_02985, tgr:Tgr7_3093, bcac:CGC64_17335, bcac:CGC64_16070, bcac:CGC64_04375, bdo:EL88_07850, bcac:CGC64_13445, bcac:CGC64_13000, bcac:CGC64_18645, bcac:CGC64_04315, bcac:CGC64_06180, bcac:CGC64_09690, vqi:CCZ37_04540, mmed:Mame_02196, bcac:CGC64_02345, lagg:B0E33_10030, vei:Veis_0353, ppsy:AOC04_00640, rpc:RPC_0660, bcac:CGC64_08185, llm:llmg_2331, bcac:CGC64_10205, bcac:CGC64_03615, bcac:CGC64_07250, bcac:CGC64_03690, add:HUW48_22575, tez:BKM78_09430, tpi:TREPR_3204, bcac:CGC64_09920, bcac:CGC64_17950, gfo:GFO_2283, bcac:CGC64_17625, bcac:CGC64_15550, bfr:BF1290, psf:PSE_3210, bcac:CGC64_13480